DNA replication - Burkholderia thailandensis 2003015869
KEGG pathway btha03030
Organism: Burkholderia thailandensis 2003015869 (Prokaryotes > Bacteria > Betaproteobacteria > Burkholderia)
Derived from the reference map by orthology, which does not show that the pathway is active here.
Class: Genetic Information Processing > Replication and repair

[Genes]
  DR62_2453: DNA polymerase III subunit epsilon [K02342; EC 2.7.7.7]
  DR62_256: DNA polymerase III subunit epsilon [K02342; EC 2.7.7.7]
  dnaE (DR62_2208): DNA polymerase III subunit alpha [K02337; EC 2.7.7.7]
  DR62_3017: DNA polymerase III subunits gamma and tau [K02343; EC 2.7.7.7]
  DR62_3078: DNA polymerase III subunit delta' [K02341; EC 2.7.7.7]
  DR62_652: DNA polymerase III subunit delta [K02340; EC 2.7.7.7]
  DR62_2036: DNA polymerase III subunit chi [K02339; EC 2.7.7.7]
  DR62_1263: DNA polymerase III subunit beta [K02338; EC 2.7.7.7]
  DR62_3053: DNA helicase [K02314; EC 5.6.2.3]
  DR62_5538: DNA primase [K02316; EC 2.7.7.101]
  DR62_1694: single-stranded DNA-binding protein [K03111]
  rnhA (DR62_2454): ribonuclease H [K03469; EC 3.1.26.4]
  DR62_3188: ribonuclease HII [K03470; EC 3.1.26.4]
  DR62_5524: DNA polymerase I [K02335; EC 2.7.7.7]
  ligA (DR62_3207): NAD-dependent DNA ligase LigA [K01972; EC 6.5.1.2]
